Organism: Rattus norvegicus
Category: Metabolic

Description
A triglyceride (TG, triacylglycerol, TAG, or triacylglyceride) is an ester derived from glycerol and three fatty acids. Triglycerides are the main constituents of body fat in humans and other animals, as well as vegetable fat. They are also present in the blood to enable the bidirectional transference of adipose fat and blood glucose from the liver, and are a major component of human skin oils (Wikipedia). De novo biosynthesis of triglycerides is also known as the phosphatidic acid pathway, and it is mainly associated with the liver and adipose tissue. All membrane-localized enzymes are coloured dark green in the image. First, dihydroxyacetone phosphate (or glycerone phosphate) from glycolysis is used by the cytosolic enzyme glycerol-3-phosphate dehydrogenase [NAD(+)] to synthesize sn-glycerol 3-phosphate. Second, the mitochondrial outer membrane enzyme glycerol-3-phosphate acyltransferase esterifies an acyl-group to the sn-1 position of sn-glycerol 3-phosphate to form 1-acyl-sn-glycerol 3-phosphate (lysophosphatidic acid or LPA). The next three steps are localized to the endoplasmic reticulum membrane. The enzyme 1-acyl-sn-glycerol-3-phosphate acyltransferase converts LPA into phosphatidic acid (1,2-diacyl-sn-glycerol 3-phosphate) by esterifying an acyl-group to the sn-2 position of the glycerol backbone. Next, magnesium-dependent phosphatidate phosphatase catalyzes the conversion of phosphatidic acid into diacylglycerol. Last, the enzyme diacylglycerol O-acyltransferase synthesizes triacylglycerol from diacylglycerol and a fatty acyl-CoA.

Reactions
1. NADH + Dihydroxyacetone phosphate + Hydrogen Ion => NAD + Glycerol 3-phosphate; catalyst: Glycerol-3-phosphate dehydrogenase [NAD(+)], cytoplasmic (Gpd1l)
2. Isotetracosanoyl-CoA + Glycerol 3-phosphate => Coenzyme A + LPA(i-24:0/0:0); catalyst: Glycerol-3-phosphate acyltransferase 2, mitochondrial (Gpat2)
3. Transport: LPA(i-24:0/0:0) [Mitochondrial Outer Membrane] => LPA(i-24:0/0:0) [Endoplasmic Reticulum Membrane]
4. Anteisopentadecanoyl-CoA + LPA(i-24:0/0:0) => Coenzyme A + PA(i-24:0/a-15:0); catalyst: 1-acylglycerol-3-phosphate O-acyltransferase 1
5. PA(i-24:0/a-15:0) + Water => DG(i-24:0/a-15:0/0:0) + Phosphate; catalyst: Lipin 2
6. Isopentadecanoyl-CoA + DG(i-24:0/a-15:0/0:0) => Coenzyme A + TG(i-24:0/a-15:0/i-15:0); catalyst: Diacylglycerol O-acyltransferase (Dgat1)

Linked pathways
Glycolysis via Dihydroxyacetone phosphate

Proteins
Glycerol-3-phosphate dehydrogenase [NAD(+)] (Gpd1l, D3ZAP9); Glycerol-3-phosphate acyltransferase 2, mitochondrial (Gpat2, D3ZI76); 1-acylglycerol-3-phosphate O-acyltransferase 1; Lipin 2; Diacylglycerol O-acyltransferase 1 (Dgat1, Q9ERM3)

Metabolites
Anteisopentadecanoyl-CoA; Coenzyme A; DG(i-24:0/a-15:0/0:0); Dihydroxyacetone phosphate; Glycerol 3-phosphate; Hydrogen Ion; Isopentadecanoyl-CoA; Isotetracosanoyl-CoA; LPA(i-24:0/0:0); NAD; NADH; PA(i-24:0/a-15:0); Phosphate; TG(i-24:0/a-15:0/i-15:0); Water

Pathway: De Novo Triacylglycerol Biosynthesis TG(i-24:0/a-15:0/i-15:0) (SMP0108105, PW109146)